streptorubin B biosynthesis in an organism or community that the file does not name
Subsystem of SRR22360839_bin.3 (ParkinsonLab/Chicken_microbiome), a genome-scale metabolic model of an organism or community that the file does not name. It holds 34 reactions and 4 genes.

reaction | equation | compartment | EC | gene rule | PMID
Butyryl-[acyl-carrier protein]:malonyl-CoA C-acyltransferase(decarboxylating, oxoacyl- and enoyl-reducing) | H+ + NADH + But-2-enoyl-[acyl-carrier protein] → NAD + Butyryl-ACP | cytosol | 1.3.1.9 | k141_114782_1231_2172 | -
butyryl-[acyl-carrier protein]:malonyl-[acyl-carrier-protein] C-acyltransferase (decarboxylating) | H+ + Butyryl-ACP + Malonyl-acyl-carrierprotein- → CO2 + ACP + 3-Oxohexanoyl-[acp] | cytosol | 2.3.1.179, 2.3.1.41 | k141_114782_237_1208 or k141_35842_1946_978 or k141_52095_2_1033 | -
acetyl-CoA:[acyl-carrier-protein] S-acetyltransferase | Acetyl-CoA + ACP ⇌ CoA + Acetyl-ACP | cytosol | 2.3.1.180 | k141_114782_237_1208 | -
Acyl-[acyl-carrier-protein]:malonyl-[acyl-carrier-protein] C-acyltransferase (decarboxylating) | H+ + Malonyl-acyl-carrierprotein- + Acetyl-ACP → CO2 + ACP + Acetoacetyl-ACP | cytosol | 2.3.1.179, 2.3.1.41 | k141_114782_237_1208 or k141_35842_1946_978 or k141_52095_2_1033 | -
Tetradecanoyl-[acyl-carrier protein]:malonyl-CoA C-acyltransferase(decarboxylating, oxoacyl- and enoyl-reducing) | H+ + NADH + (2E)-Tetradecenoyl-[acp] → NAD + Myristoyl-ACP | cytosol | 1.3.1.9 | k141_114782_1231_2172 | -
Tetradecanoyl-[acyl-carrier protein]:malonyl-[acyl-carrier-protein] C-acyltransferase (decarboxylating) | H+ + Myristoyl-ACP + Malonyl-acyl-carrierprotein- → CO2 + ACP + 3-oxohexadecanoyl-acp | cytosol | 2.3.1.179, 2.3.1.41 | k141_114782_237_1208 or k141_35842_1946_978 or k141_52095_2_1033 | -
Dodecanoyl-[acyl-carrier protein]:malonyl-CoA C-acyltransferase(decarboxylating, oxoacyl- and enoyl-reducing) | H+ + NADH + (2E)-Dodecenoyl-[acp] → NAD + Dodecanoyl-ACP | cytosol | 1.3.1.9 | k141_114782_1231_2172 | -
dodecanoyl-[acyl-carrier-protein]:malonyl-[acyl-carrier-protein] C-acyltransferase (decarboxylating) | H+ + Dodecanoyl-ACP + Malonyl-acyl-carrierprotein- → CO2 + ACP + 3-oxotetradecanoyl-acp | cytosol | 2.3.1.179, 2.3.1.41 | k141_114782_237_1208 or k141_35842_1946_978 or k141_52095_2_1033 | -
Octanoyl-[acyl-carrier protein]:malonyl-CoA C-acyltransferase(decarboxylating, oxoacyl- and enoyl-reducing) | H+ + NADH + (2E)-Octenoyl-[acp] → NAD + Octanoyl-ACP | cytosol | 1.3.1.9 | k141_114782_1231_2172 | -
Octanoyl-[acyl-carrier protein]:malonyl-[acyl-carrier-protein] C-acyltransferase (decarboxylating) | H+ + Octanoyl-ACP + Malonyl-acyl-carrierprotein- → CO2 + 3-oxodecanoyl-acp + ACP | cytosol | 2.3.1.179, 2.3.1.41 | k141_114782_237_1208 or k141_35842_1946_978 or k141_52095_2_1033 | -
Hexanoyl-[acyl-carrier protein]:malonyl-CoA C-acyltransferase(decarboxylating, oxoacyl- and enoyl-reducing) | H+ + NADH + (2E)-Hexenoyl-[acp] → NAD + Hexanoyl-ACP | cytosol | 1.3.1.9 | k141_114782_1231_2172 | -
hexanoyl-[acyl-carrier protein]:malonyl-[acyl-carrier-protein] C-acyltransferase (decarboxylating) | H+ + Hexanoyl-ACP + Malonyl-acyl-carrierprotein- → CO2 + ACP + 3-oxooctanoyl-acp | cytosol | 2.3.1.179, 2.3.1.41 | k141_114782_237_1208 or k141_35842_1946_978 or k141_52095_2_1033 | -
Decanoyl-[acyl-carrier protein]:malonyl-CoA C-acyltransferase(decarboxylating, oxoacyl- and enoyl-reducing) | H+ + NADH + (2E)-Decenoyl-[acp] → NAD + Decanoyl-ACP | cytosol | 1.3.1.9 | k141_114782_1231_2172 | -
Decanoyl-[acyl-carrier protein]:malonyl-[acyl-carrier-protein] C-acyltransferase (decarboxylating) | H+ + Decanoyl-ACP + Malonyl-acyl-carrierprotein- → CO2 + ACP + 3-oxododecanoyl-acp | cytosol | 2.3.1.179, 2.3.1.41 | k141_114782_237_1208 or k141_35842_1946_978 or k141_52095_2_1033 | -
Hexadecanoyl-[acyl-carrier protein]:malonyl-CoA C-acyltransferase(decarboxylating, oxoacyl- and enoyl-reducing) | H+ + NADH + (2E)-Hexadecenoyl-[acp] → NAD + hexadecanoyl-acp | cytosol | 1.3.1.9 | k141_114782_1231_2172 | -
acyl-[acyl-carrier-protein]:NAD+ oxidoreductase | H+ + NADH + trans-2,3-Dehydroacyl-[acyl-carrier protein] → NAD + Acyl-[acyl-carrier protein] | cytosol | 1.3.1.9 | k141_114782_1231_2172 | -
rxn07579 | H+ + NADH + (2E)-Octadecenoyl-[acp] → NAD + Stearoyl-[acyl-carrier protein] | cytosol | 1.3.1.9 | k141_114782_1231_2172 | -
3-oxoacyl-[acyl-carrier-protein] synthase (n-C12:1) | H+ + Malonyl-acyl-carrierprotein- + cis-dec-3-enoyl-[acyl-carrier protein] → CO2 + ACP + 3-oxo-cis-dodec-5-enoyl-[acyl-carrier protein] | cytosol | 2.3.1.179, 2.3.1.41 | k141_35842_1946_978 or k141_52095_2_1033 | -
enoyl-[acyl-carrier-protein] reductase (NADH) (n-C12:1) | H+ + NADH + trans-3-cis-5-dodecenoyl-[acyl-carrier protein] ⇌ NAD + cis-dodec-5-enoyl-[acyl-carrier protein] | cytosol | 1.3.1.9 | k141_114782_1231_2172 | -
3-oxoacyl-[acyl-carrier-protein] synthase (n-C14:1) | H+ + Malonyl-acyl-carrierprotein- + cis-dodec-5-enoyl-[acyl-carrier protein] → CO2 + ACP + 3-oxo-cis-myristol-7-eoyl-[acyl-carrier protein] | cytosol | 2.3.1.179, 2.3.1.41 | k141_35842_1946_978 or k141_52095_2_1033 | -
enoyl-[acyl-carrier-protein] reductase (NADH) (n-C14:1) | H+ + NADH + trans-3-cis-7-myristoleoyl-[acyl-carrier protein] ⇌ NAD + Tetradecenoyl-ACP | cytosol | 1.3.1.9 | k141_114782_1231_2172 | -
3-oxoacyl-[acyl-carrier-protein] synthase (n-C16:1) | H+ + Malonyl-acyl-carrierprotein- + Tetradecenoyl-ACP → CO2 + ACP + 3-oxo-cis-palm-9-eoyl-[acyl-carrier protein] | cytosol | 2.3.1.179, 2.3.1.41 | k141_35842_1946_978 or k141_52095_2_1033 | -
trans hexadecenoyl-[acp] reductase | H+ + NADH + (2E)-Hexadecenoyl-[acp] → NAD + Palmitoyl-ACP | cytosol | 1.3.1.9 | k141_114782_1231_2172 | -
3-oxoacyl-[acyl-carrier-protein] synthase (n-C18:0) | H+ + Malonyl-acyl-carrierprotein- + Palmitoyl-ACP → CO2 + ACP + 3-Oxooctadecanoyl-[acyl-carrier protein] | cytosol | 2.3.1.179, 2.3.1.41 | k141_35842_1946_978 or k141_52095_2_1033 | -
enoyl-[acyl-carrier-protein] reductase (NADH) (n-C16:1) | H+ + NADH + trans-3-cis-9-palmitoleoyl-[acyl-carrier protein] ⇌ NAD + Hexadecenoyl-ACP | cytosol | 1.3.1.9 | k141_114782_1231_2172 | -
3-oxoacyl-[acyl-carrier-protein] synthase (n-C18:1) | H+ + Malonyl-acyl-carrierprotein- + Hexadecenoyl-ACP → CO2 + ACP + 3-oxo-cis-vacc-11-enoyl-[acyl-carrier protein] | cytosol | 2.3.1.179, 2.3.1.41 | k141_35842_1946_978 or k141_52095_2_1033 | -
enoyl-[acyl-carrier-protein] reductase (NADH) (n-C18:1) | H+ + NADH + trans-3-cis-11-vacceoyl-[acyl-carrier protein] ⇌ NAD + Octadecenoyl-ACP | cytosol | 1.3.1.9 | k141_114782_1231_2172 | -
beta-ketoacyl-ACP synthase (2) | H+ + Acetyl-CoA + Malonyl-acyl-carrierprotein- → CO2 + CoA + Acetoacetyl-ACP | cytosol | 2.3.1.180 | k141_114782_237_1208 | -
b-ketoacyl synthetase (Iso-C14:0) | 12 H+ + 8 NADPH + 4 Malonyl-acyl-carrierprotein- + Iso-C6:0 ACP → 4 H2O + 4 CO2 + 8 NADP + 4 ACP + Iso-C14:0 ACP | cytosol | 2.3.1.179, 2.3.1.41 | k141_35842_1946_978 or k141_52095_2_1033 | -
b-ketoacyl synthetase (Iso-C15:0) | 12 H+ + 8 NADPH + 4 Malonyl-acyl-carrierprotein- + Iso-C7:0 ACP → 4 H2O + 4 CO2 + 8 NADP + 4 ACP + iso-C15:0 ACP | cytosol | 2.3.1.179, 2.3.1.41 | k141_35842_1946_978 or k141_52095_2_1033 | -
b-ketoacyl synthetase (C15:0) | 15 H+ + 10 NADPH + 5 Malonyl-acyl-carrierprotein- + Fatty Acid (n-C5:0 ACP) → 5 H2O + 5 CO2 + 10 NADP + 5 ACP + pentadecanoyl-ACP (n-C15:0ACP) | cytosol | 2.3.1.179, 2.3.1.41 | k141_35842_1946_978 or k141_52095_2_1033 | -
b-ketoacyl synthetase (Iso-C16:0) | 15 H+ + 10 NADPH + 5 Malonyl-acyl-carrierprotein- + Iso-C6:0 ACP → 5 H2O + 5 CO2 + 10 NADP + 5 ACP + Iso-C16:0 ACP | cytosol | 2.3.1.179, 2.3.1.41 | k141_35842_1946_978 or k141_52095_2_1033 | -
b-ketoacyl synthetase (C17:0) | 18 H+ + 12 NADPH + 6 Malonyl-acyl-carrierprotein- + Fatty Acid (n-C5:0 ACP) → 6 H2O + 6 CO2 + 12 NADP + 6 ACP + heptadecanoyl-ACP (n-C17:0ACP) | cytosol | 2.3.1.179, 2.3.1.41 | k141_35842_1946_978 or k141_52095_2_1033 | -
MALONYL-ACPDECARBOX-RXN | H+ + Malonyl-acyl-carrierprotein- → CO2 + Acetyl-ACP | cytosol | 2.3.1.179, 2.3.1.41 | k141_35842_1946_978 or k141_52095_2_1033 | -

Genes: k141_114782_1231_2172, k141_114782_237_1208, k141_35842_1946_978, k141_52095_2_1033